One subsystem of Path2Models BMID000000141290, a genome-scale metabolic model of Ralstonia pickettii (strain 12D): 30 reactions and 100 genes.
The model assigns no subsystems; reactions are grouped by the KEGG pathway of their KEGG reaction, so a group may be only a fragment of its pathway. Arrows are two-way because the pipeline did not curate directions.

1. (S)-3-Hydroxybutanoyl-CoA hydro-lyase, EC 4.2.1.-, 4.2.1.116, 4.2.1.17, 4.2.1.55
   H2O + crotonoyl-CoA(4-) ⇌ (S)-3-hydroxybutanoyl-CoA(4-)  (intracellular)
   Genes: Rpic12D_0166 or Rpic12D_2749 or Rpic12D_3852 or MetaCyc_GH9Y_3692_MONOMER or MetaCyc_GH9Y_4010_MONOMER or MetaCyc_GH9Y_4060_MONOMER or MetaCyc_GH9Y_4153_MONOMER or MetaCyc_GH9Y_4154_MONOMER or MetaCyc_GH9Y_4678_MONOMER or MetaCyc_GH9Y_109_MONOMER or MetaCyc_GH9Y_126_MONOMER or MetaCyc_GH9Y_166_MONOMER or MetaCyc_GH9Y_368_MONOMER or MetaCyc_GH9Y_1779_MONOMER or MetaCyc_GH9Y_1878_MONOMER or MetaCyc_GH9Y_2797_MONOMER or MetaCyc_GH9Y_2798_MONOMER

2. (S)-3-Hydroxybutanoyl-CoA:NADP+ oxidoreductase, EC 1.1.1.157, 1.1.1.35
   H(+) + acetoacetyl-CoA(4-) + NADPH ⇌ (S)-3-hydroxybutanoyl-CoA(4-) + NADP(+)  (intracellular)
   Genes: Rpic12D_0096 or Rpic12D_1844 or Rpic12D_0364 or Rpic12D_1488 or Rpic12D_3852

3. 4-hydroxybenzoate,NADPH:oxygen oxidoreductase (3-hydroxylating), EC 1.14.13.2, 1.14.13.33
   H2O + 3,4-dihydroxybenzoate + NADP(+) ⇌ H(+) + 4-hydroxybenzoate + dioxygen + NADPH  (intracellular)
   Genes: Rpic12D_2054 or MetaCyc_GH9Y_2092_MONOMER

4. 4-Hydroxybenzoyl-CoA hydrolase, EC 3.1.2.23
   H2O + 4-hydroxybenzoyl-CoA(4-) ⇌ H(+) + CoA + 4-hydroxybenzoate  (intracellular)
   Genes: Rpic12D_3950 or MetaCyc_GH9Y_4013_MONOMER

5. 4-Hydroxybenzoate:CoA ligase (AMP-forming), EC 6.2.1.27
   diphosphate(3-) + AMP + 4-hydroxybenzoyl-CoA(4-) ⇌ CoA + 4-hydroxybenzoate + ATP  (intracellular)
   Genes: Rpic12D_3950

6. 4-hydroxybenzoate,NADH:oxygen oxidoreductase (3-hydroxylating), EC 1.14.13.33
   H2O + 3,4-dihydroxybenzoate + NAD(+) ⇌ H(+) + NADH(2-) + 4-hydroxybenzoate + dioxygen  (intracellular)
   Genes: Rpic12D_2054

7. phenol hydroxylase, EC 1.14.13.-
   H2O + phenol + NAD(+) ⇌ H(+) + NADH(2-) + benzene + dioxygen  (intracellular)
   Genes: Rpic12D_3550 or Rpic12D_3551 or Rpic12D_3552 or Rpic12D_3553 or Rpic12D_3554 or Rpic12D_3555

8. phenol hydroxylase, EC 1.14.13.-, 1.14.13.29, 1.14.13.7
   H(+) + NADH(2-) + phenol + dioxygen ⇌ catechol + H2O + NAD(+)  (intracellular)
   Genes: Rpic12D_3550 or Rpic12D_3551 or Rpic12D_3552 or Rpic12D_3553 or Rpic12D_3554 or Rpic12D_3555

9. (1R,6S)-1,6-dihydroxycyclohexa-2,4-diene-1-carboxylate:NAD+ oxidoreductase (decarboxylating), EC 1.3.1.25
   NADH(2-) + CO(2) + catechol ⇌ (1R,6S)-1,6-dihydroxycyclohexa-2,4-diene-1-carboxylate + NAD(+)  (intracellular)
   Genes: Rpic12D_1431 or MetaCyc_GH9Y_1453_MONOMER

10. R05621, EC 1.14.12.10
   H(+) + NADH(2-) + benzoate + dioxygen ⇌ (1R,6S)-1,6-dihydroxycyclohexa-2,4-diene-1-carboxylate + NAD(+)  (intracellular)
   Genes: Rpic12D_1428 or Rpic12D_1429 or Rpic12D_1430

11. R05622, EC 1.14.12.10
   H(+) + benzoate + dioxygen + NADPH ⇌ (1R,6S)-1,6-dihydroxycyclohexa-2,4-diene-1-carboxylate + NADP(+)  (intracellular)
   Genes: Rpic12D_1428 or Rpic12D_1429 or Rpic12D_1430

12. 2-Hydroxymuconate semialdehyde:NAD+ 6-oxidoreductase, EC 1.2.1.-, 1.2.1.32, 1.2.1.85
   2-Hydroxymuconate semialdehyde + H2O + NAD(+) ⇌ H(+) + NADH(2-) + (3E)-2-oxohex-3-enedioate  (intracellular)
   Genes: Rpic12D_3546 or MetaCyc_GH9Y_3608_MONOMER

13. R03966, EC 5.3.2.-, 5.3.2.6
   (3E)-2-oxohex-3-enedioate ⇌ (3E)-2-oxohex-3-enedioate  (intracellular)
   Genes: Rpic12D_0823 or Rpic12D_3540 or Rpic12D_3847 or MetaCyc_GH9Y_3602_MONOMER or MetaCyc_GH9Y_3909_MONOMER or MetaCyc_GH9Y_829_MONOMER

14. 4-Oxalocrotonate carboxy-lyase, EC 4.1.1.77
   H(+) + (3E)-2-oxohex-3-enedioate ⇌ CO(2) + 2-Hydroxy-2,4-pentadienoate  (intracellular)
   Genes: Rpic12D_3543 or MetaCyc_GH9Y_3605_MONOMER or MetaCyc_GH9Y_3606_MONOMER or MetaCyc_GH9Y_1654_MONOMER

15. R02601, EC 4.2.1.-, 4.2.1.80
   H2O + 2-Hydroxy-2,4-pentadienoate ⇌ 4-hydroxy-2-oxopentanoate  (intracellular)
   Genes: Rpic12D_3544 or MetaCyc_GH9Y_3606_MONOMER

16. 4-hydroxy-2-oxopentanoate pyruvate-lyase (acetaldehyde-forming), EC 4.1.3.39
   pyruvate + acetaldehyde ⇌ 4-hydroxy-2-oxopentanoate  (intracellular)
   Genes: Rpic12D_3541 or MetaCyc_GH9Y_3603_MONOMER

17. 2-hydroxymuconate-semialdehyde formylhydrolase, EC 3.7.1.9
   2-Hydroxymuconate semialdehyde + H2O ⇌ H(+) + formate + 2-Hydroxy-2,4-pentadienoate  (intracellular)
   Genes: Rpic12D_3545 or MetaCyc_GH9Y_3607_MONOMER

18. 4-Carboxymuconolactone carboxy-lyase, EC 4.1.1.44
   H(+) + 2-(carboxylatomethyl)-5-oxo-2,5-dihydro-2-furoate(2-) ⇌ CO(2) + 5-oxo-4,5-dihydro-2-furylacetate  (intracellular)
   Genes: Rpic12D_1399 or Rpic12D_2061 or Rpic12D_2083 or Rpic12D_4019 or MetaCyc_GH9Y_4016_MONOMER or MetaCyc_GH9Y_4082_MONOMER or MetaCyc_GH9Y_1597_MONOMER or MetaCyc_GH9Y_2121_MONOMER or MetaCyc_GH9Y_2099_MONOMER

19. 4-carboxymethylbut-3-en-4-olide enol-lactonohydrolase, EC 3.1.1.24
   H2O + 5-oxo-4,5-dihydro-2-furylacetate ⇌ H(+) + 3-oxoadipate  (intracellular)
   Genes: Rpic12D_0159 or Rpic12D_2062 or MetaCyc_GH9Y_2100_MONOMER

20. Succinyl-CoA:3-oxoadipate CoA-transferase, EC 2.8.3.6
   3-oxoadipate + succinyl-CoA(5-) ⇌ 3-oxoadipyl-CoA(5-) + succinate(2-)  (intracellular)
   Genes: Rpic12D_2065 or Rpic12D_2066

21. Succinyl-CoA:acetyl-CoA C-acyltransferase, EC 2.3.1.-, 2.3.1.16, 2.3.1.174
   CoA + 3-oxoadipyl-CoA(5-) ⇌ acetyl-CoA(4-) + succinyl-CoA(5-)  (intracellular)
   Genes: Rpic12D_0365 or Rpic12D_2064

22. Acetyl-CoA:acetyl-CoA C-acetyltransferase, EC 2.3.1.16, 2.3.1.9
   CoA + acetoacetyl-CoA(4-) ⇌ 2 acetyl-CoA(4-)  (intracellular)
   Genes: Rpic12D_0134 or Rpic12D_0429 or Rpic12D_1486 or Rpic12D_1581 or Rpic12D_1587 or Rpic12D_3851

23. acetaldehyde:NAD+ oxidoreductase (CoA-acetylating), EC 1.2.1.10
   H(+) + NADH(2-) + acetyl-CoA(4-) ⇌ CoA + acetaldehyde + NAD(+)  (intracellular)
   Genes: Rpic12D_3542 or MetaCyc_GH9Y_4772_MONOMER or MetaCyc_GH9Y_3604_MONOMER or MetaCyc_GH9Y_4523_MONOMER or MetaCyc_GH9Y_4648_MONOMER or MetaCyc_GH9Y_4703_MONOMER or MetaCyc_GH9Y_1045_MONOMER or MetaCyc_GH9Y_1425_MONOMER or MetaCyc_GH9Y_2035_MONOMER or MetaCyc_GH9Y_2142_MONOMER or MetaCyc_GH9Y_2200_MONOMER

24. 5-oxo-2,5-dihydrofuran-2-acetate delta3-delat2-isomerase, EC 5.3.3.4
   5-oxo-2,5-dihydro-2-furylacetate ⇌ 5-oxo-4,5-dihydro-2-furylacetate  (intracellular)
   Genes: Rpic12D_1426 or MetaCyc_GH9Y_1448_MONOMER

25. 2,3-dihydroxybenzenesulfonate 2,3-dioxygenase, EC 1.13.11.2
   H2O + 2,3-dihydroxybenzenesulfonate + dioxygen ⇌ 2 H(+) + (3E)-2-oxohex-3-enedioate + HSO(3)(-)  (intracellular)
   Genes: Rpic12D_3548 or MetaCyc_GH9Y_3610_MONOMER

26. Catechol:oxygen 1,2-oxidoreductase(decyclizing), EC 1.13.11.1
   2 H(+) + cis,cis-muconate ⇌ catechol + dioxygen  (intracellular)
   Genes: Rpic12D_1427 or MetaCyc_GH9Y_1449_MONOMER

27. Catechol:oxygen 2,3-oxidoreductase (decyclizing), EC 1.13.11.2
   H(+) + 2-Hydroxymuconate semialdehyde ⇌ H(+) + catechol + dioxygen  (intracellular)
   Genes: Rpic12D_3548 or MetaCyc_GH9Y_3610_MONOMER

28. Protocatechuate:oxygen 3,4-oxidoreductase (decyclizing), EC 1.13.11.3
   2 H(+) + 3-carboxy-cis,cis-muconate(3-) ⇌ 3,4-dihydroxybenzoate + dioxygen  (intracellular)
   Genes: Rpic12D_1382 or Rpic12D_1383 or MetaCyc_GH9Y_1404_MONOMER or MetaCyc_GH9Y_1405_MONOMER

29. 2-Carboxy-2,5-dihydro-5-oxofuran-2-acetate lyase (decyclizing), EC 5.5.1.2
   H(+) + 3-carboxy-cis,cis-muconate(3-) ⇌ 2-(carboxylatomethyl)-5-oxo-2,5-dihydro-2-furoate(2-)  (intracellular)
   Genes: Rpic12D_2063 or MetaCyc_GH9Y_2101_MONOMER

30. 2,5-Dihydro-5-oxofuran-2-acetate lyase (decyclizing), EC 5.5.1.1
   H(+) + cis,cis-muconate ⇌ 5-oxo-2,5-dihydro-2-furylacetate  (intracellular)
   Genes: Rpic12D_1425 or MetaCyc_GH9Y_1447_MONOMER

Subsystem: Benzoate degradation